Lysine biosynthesis in Lactobacillus johnsonii NCC 533
Subsystem of Lactobacillus johnsonii NCC 533 (Tjmoutinho/Lactobacillus), a genome-scale metabolic model of Lactobacillus johnsonii NCC 533. It holds 3 reactions.
The model file names no subsystems; reactions are grouped by the subsystem or pathway that their identifiers have in BiGG, VMH, KEGG or MetaCyc, so a group may be only a fragment of its pathway.

reaction | equation | compartment | EC | gene rule | PMID
rxn03012 | L-2-Amino-6-oxopimelate -> H2O + H+ + tetrahydrodipicolinate | cytosol | 3.5.99.- | - | -
UDP-N-acetylmuramoyl-L-alanyl-D-glutamate:(L)-meso-2,6-diaminoheptanedioate gamma-ligase (ADP-forming) | ATP + meso-2,6-Diaminopimelate + UDP-N-acetylmuramoyl-L-alanyl-D-glutamate -> ADP + Phosphate + H+ + UDP-N-acetylmuramoyl-L-alanyl-D-gamma-glutamyl-meso-2-6-diaminopimelate | cytosol | 6.3.2.13 | - | -
UDP-N-acetylmuramoyl-L-alanyl-D-glutamyl-meso-2,6-diaminoheptanedioate:D-alanyl-D-alanine ligase(ADP-forming) | ATP + Ala-Ala + UDP-N-acetylmuramoyl-L-alanyl-D-gamma-glutamyl-meso-2-6-diaminopimelate -> ADP + Phosphate + H+ + UDP-N-acetylmuramoyl-L-alanyl-D-glutamyl-6-carboxy-L-lysyl-D-alanyl- D-alanine | cytosol | 6.3.2.10, 6.3.2.15 | - | -